adenosine deoxyribonucleotides de novo biosynthesis in an organism or community that the file does not name
Subsystem of filtered-Reactions.tbl (DriesClose/Validation-PaRMMoSaHN), a genome-scale metabolic model of an organism or community that the file does not name. It holds 17 reactions and 3 genes.

1. ATP:2'-deoxy-5-hydroxymethylcytidine-5'-diphosphate phosphotransferase (rxn00107_c0), EC 2.7.4.6
   ATP + 2'-Deoxy-5-hydroxymethylcytidine-5'-diphosphate ⇌ ADP + 2'-Deoxy-5-hydroxymethylcytidine-5'-triphosphate  (cytosol)
   Genes: EGBHEG_24165

2. ATP:UDP phosphotransferase (rxn00117_c0), EC 2.7.4.6
   ATP + UDP ⇌ ADP + UTP  (cytosol)
   Genes: EGBHEG_24165

3. ATP:GDP phosphotransferase (rxn00237_c0), EC 2.7.4.6
   ATP + GDP ⇌ ADP + GTP  (cytosol)
   Genes: EGBHEG_24165

4. ATP:nucleoside-diphosphate phosphotransferase (rxn00238_c0), EC 2.7.4.6
   ATP + NDP ⇌ ADP + NTP  (cytosol)
   Genes: EGBHEG_24165

5. ATP:CDP phosphotransferase (rxn00409_c0), EC 2.7.4.6
   ATP + CDP ⇌ ADP + CTP  (cytosol)
   Genes: EGBHEG_24165

6. ATP:IDP phosphotransferase (rxn00515_c0), EC 2.7.4.6
   ATP + IDP ⇌ ADP + ITP  (cytosol)
   Genes: EGBHEG_24165

7. ATP:dTDP phosphotransferase (rxn01512_c0), EC 2.7.4.6
   ATP + dTDP ⇌ ADP + TTP  (cytosol)
   Genes: EGBHEG_24165

8. ATP:dIDP phosphotransferase (rxn02517_c0), EC 2.7.4.6
   ATP + dIDP ⇌ ADP + dITP  (cytosol)
   Genes: EGBHEG_24165

9. ATP:dADP phosphotransferase (rxn00839_c0), EC 2.7.4.6
   ATP + dADP ⇌ ADP + dATP  (cytosol)
   Genes: EGBHEG_24165

10. ATP:dGDP phosphotransferase (rxn01353_c0), EC 2.7.4.6
   ATP + dGDP ⇌ ADP + dGTP  (cytosol)
   Genes: EGBHEG_24165

11. ATP:dCDP phosphotransferase (rxn01673_c0), EC 2.7.4.6
   ATP + dCDP ⇌ ADP + dCTP  (cytosol)
   Genes: EGBHEG_24165

12. ATP:dUDP phosphotransferase (rxn01678_c0), EC 2.7.4.6
   ATP + dUDP ⇌ ADP + dUTP  (cytosol)
   Genes: EGBHEG_24165

13. 2'-Deoxyadenosine 5'-diphosphate:oxidized-thioredoxin 2'-oxidoreductase (rxn05231_c0), EC 1.17.4.1
   ADP + trdrd → H2O + dADP + trdox  (cytosol)
   Genes: EGBHEG_24045 and EGBHEG_24050

14. 2'-Deoxyribonucleoside diphosphate:oxidized-thioredoxin 2'-oxidoreductase (rxn06641_c0), EC 1.17.4.1
   H2O + trdox + 2'-Deoxyribonucleoside diphosphate ⇌ trdrd + Ribonucleoside diphosphate  (cytosol)
   Genes: EGBHEG_24045 and EGBHEG_24050

15. 2'-Deoxyguanosine 5'-diphosphate:oxidized-thioredoxin 2'-oxidoreductase (rxn05233_c0), EC 1.17.4.1
   GDP + trdrd → H2O + dGDP + trdox  (cytosol)
   Genes: EGBHEG_24045 and EGBHEG_24050

16. 2'-Deoxyuridine 5'-diphosphate:oxidized-thioredoxin 2'-oxidoreductase (rxn06075_c0), EC 1.17.4.1
   UDP + trdrd → H2O + dUDP + trdox  (cytosol)
   Genes: EGBHEG_24045 and EGBHEG_24050

17. 2'-Deoxycytidine diphosphate:oxidized-thioredoxin 2'-oxidoreductase (rxn06076_c0), EC 1.17.4.1
   CDP + trdrd → H2O + dCDP + trdox  (cytosol)
   Genes: EGBHEG_24045 and EGBHEG_24050

Genes: EGBHEG_24165, EGBHEG_24045, EGBHEG_24050